Pathway: Butanoate metabolism - Gordonia sp. JH63
KEGG pathway goj00650
Organism: Gordonia sp. JH63 (Prokaryotes > Bacteria > Actinomycetota > Gordonia)
The steps and any description are KEGG's general ones. This genome's genes are matched to them by orthology.
Class: Metabolism > Carbohydrate metabolism

[GABA (gamma-Aminobutyrate) shunt (module M00027, complete in this genome)]
(1) L-Glutamate => 4-Aminobutanoate. L-Glutamate <=> 4-Aminobutanoate + CO2 (R00261, EC 4.1.1.15). Catalysed by glutamate decarboxylase: GR168_02130.
(2) 4-Aminobutanoate <=> Succinate semialdehyde. 4-Aminobutanoate + 2-Oxoglutarate <=> Succinate semialdehyde + L-Glutamate (R01648, EC 2.6.1.19). Catalysed by 4-aminobutyrate aminotransferase: GR168_19205.
(3) Succinate semialdehyde => Succinate. Succinate semialdehyde + NAD+ + H2O <=> Succinate + NADH + H+ (R00713, EC 1.2.1.16). Catalysed by succinate-semialdehyde dehydrogenase / glutarate-semialdehyde dehydrogenase: GR168_01135, GR168_04770, GR168_12980, GR168_19215. Alternatively: Succinate semialdehyde + NADP+ + H2O <=> Succinate + NADPH + H+ (R00714, EC 1.2.1.16, 1.2.1.79). Catalysed by succinate-semialdehyde dehydrogenase / glutarate-semialdehyde dehydrogenase: GR168_01135, GR168_04770, GR168_12980, GR168_19215.

[Further reactions]
* Acetyl-CoA <=> Acetoacetyl-CoA. 2 Acetyl-CoA <=> CoA + Acetoacetyl-CoA (R00238, EC 2.3.1.9). Catalysed by acetyl-CoA C-acetyltransferase: GR168_07035, GR168_07560, GR168_09175, GR168_16140, GR168_18680, GR168_19760, GR168_20835, GR168_21115.
* (S)-3-Hydroxy-3-methylglutaryl-CoA => Acetoacetate + Acetyl-CoA. (S)-3-Hydroxy-3-methylglutaryl-CoA <=> Acetyl-CoA + Acetoacetate (R01360, EC 4.1.3.4). Catalysed by hydroxymethylglutaryl-CoA lyase: GR168_13735.
* Acetoacetate => Acetoacetyl-CoA. ATP + Acetoacetate + CoA <=> AMP + Diphosphate + Acetoacetyl-CoA (R01357, EC 6.2.1.16). Catalysed by acetoacetyl-CoA synthetase: GR168_06440.
* Propan-2-ol <=> Acetone. Propan-2-ol + NAD+ <=> Acetone + NADH + H+ (R10703, EC 1.1.1.-). Catalysed by alcohol dehydrogenase: GR168_14810.
* Methyl acetate => Methanol. Methyl acetate + H2O <=> Acetate + Methanol (R10705, EC 3.1.1.114). Catalysed by methyl acetate hydrolase: GR168_17015.
* Succinate <=> Fumarate. Quinone + Succinate <=> Hydroquinone + Fumarate (R02164, EC 1.3.5.1). Catalysed by succinate dehydrogenase flavoprotein subunit: GR168_08210, GR168_13910; succinate dehydrogenase iron-sulfur subunit: sdhB (GR168_08205), GR168_13905; succinate dehydrogenase cytochrome b subunit: sdhC (GR168_08220); succinate dehydrogenase membrane anchor subunit: GR168_08215.
* Pyruvate => (S)-2-Acetolactate. (S)-2-Acetolactate + CO2 <=> 2 Pyruvate (R00226, EC 2.2.1.6). Catalysed by acetolactate synthase I/II/III large subunit: GR168_15600; acetolactate synthase I/III small subunit: ilvN (GR168_15595).
* Butanal => Butanoyl-CoA. Butanal + CoA + NAD+ <=> Butanoyl-CoA + NADH + H+ (R01172, EC 1.2.1.10). Catalysed by acetaldehyde dehydrogenase: GR168_04205, GR168_19975, GR168_23120.
* Crotonoyl-CoA <=> (S)-3-Hydroxybutanoyl-CoA. (S)-3-Hydroxybutanoyl-CoA <=> Crotonoyl-CoA + H2O (R03026, EC 4.2.1.17). Catalysed by enoyl-CoA hydratase: GR168_04195, GR168_15775, GR168_19770; 3-hydroxyacyl-CoA dehydrogenase / enoyl-CoA hydratase / 3-hydroxybutyryl-CoA epimerase: GR168_21110.
* (S)-3-Hydroxybutanoyl-CoA <=> Acetoacetyl-CoA. (S)-3-Hydroxybutanoyl-CoA + NAD+ <=> Acetoacetyl-CoA + NADH + H+ (R01975, EC 1.1.1.35). Catalysed by 3-hydroxyacyl-CoA dehydrogenase / enoyl-CoA hydratase / 3-hydroxybutyryl-CoA epimerase: GR168_21110.
* (S)-3-Hydroxybutanoyl-CoA <=> Acetoacetyl-CoA. (S)-3-Hydroxybutanoyl-CoA + NADP+ <=> Acetoacetyl-CoA + NADPH + H+ (R01976, EC 1.1.1.157). Catalysed by 3-hydroxybutyryl-CoA dehydrogenase: GR168_03555, GR168_04065, GR168_19185.
* (S)-3-Hydroxybutanoyl-CoA <=> (R)-3-Hydroxybutanoyl-CoA (R03276, EC 5.1.2.3). Catalysed by 3-hydroxyacyl-CoA dehydrogenase / enoyl-CoA hydratase / 3-hydroxybutyryl-CoA epimerase: GR168_21110.
* (R)-3-Hydroxybutanoyl-CoA <=> Poly-beta-hydroxybutyrate. n (R)-3-Hydroxybutanoyl-CoA <=> Poly-beta-hydroxybutyrate + n CoA (R04254, EC 2.3.1.304). Catalysed by poly[(R)-3-hydroxyalkanoate] polymerase subunit PhaC: GR168_21715.
* Maleic acid <=> Fumarate (R01087, EC 5.2.1.1). Catalysed by maleate isomerase: GR168_19300.

[Other genes on the map]
* GR168_19750: 3-oxoacid CoA-transferase subunit
* GR168_19745: 3-oxoacid CoA-transferase subunit

[Modules complete in this genome]
* GABA (gamma-Aminobutyrate) shunt (M00027)
